One subsystem of Path2Models BMID000000141160, a genome-scale metabolic model of Campylobacter hominis (strain ATCC BAA-381 / LMG 19568 / NCTC 13146 / CH001A): 14 reactions and 10 genes.
The model assigns no subsystems; reactions are grouped by the KEGG pathway of their KEGG reaction, so a group may be only a fragment of its pathway. Arrows are two-way because the pipeline did not curate directions.

1. Biotinyl-5'-AMP:apo-[carboxylase] ligase (AMP-forming), EC 6.3.4.10, 6.3.4.11, 6.3.4.15, 6.3.4.9
   H(+) + AMP + Holo-[carboxylase] <-> biotinyl-5'-AMP + Apo-[carboxylase]  (intracellular)
   Genes: CHAB381_0679

2. biotin:CoA ligase (AMP-forming), EC 6.2.1.11, 6.3.4.10, 6.3.4.11, 6.3.4.15, 6.3.4.9
   H(+) + ATP + biotin <-> diphosphate(3-) + biotinyl-5'-AMP  (intracellular)
   Genes: CHAB381_0679

3. dethiobiotin:sulfur sulfurtransferase, EC 2.8.1.6
   2 H(+) + dethiobiotin(1-) + 2 S-adenosyl-L-methionine + 2 e(-) + a sulfur acceptor <-> biotin + 2 5'-deoxyadenosine + 2 L-methionine zwitterion  (intracellular)
   Genes: CHAB381_0711

4. S-Adenosyl-L-methionine:8-amino-7-oxononanoate aminotransferase, EC 2.6.1.62
   8-amino-7-oxononanoic acid zwitterion + S-adenosyl-L-methionine <-> 7,8-diaminononanoate cation + S-adenosyl-4-methylthio-2-oxobutanoate  (intracellular)
   Genes: CHAB381_0700 or MetaCyc_GHCX_705_MONOMER

5. 7,8-Diaminononanoate:carbon-dioxide cyclo-ligase, EC 6.3.3.3
   3 H(+) + dethiobiotin(1-) + ADP + phosphate <-> 7,8-diaminononanoate cation + CO(2) + ATP  (intracellular)
   Genes: MetaCyc_GHCX_705_MONOMER

6. glutaryl-[acp]-methyl-ester:malonyl-[acyl-carrier protein] C-acyltransferase (decarboxylating), EC 2.3.1.179, 2.3.1.41
   CO(2) + holo-[acyl-carrier protein] + 3-Ketopimeloyl-[acp] methyl ester <-> carboxyacetyl-[acyl-carrier protein] + Glutaryl-[acp] methyl ester  (intracellular)
   Genes: CHAB381_0229

7. glutaryl-[acp]-methyl-ester:NADP+ oxidoreductase, EC 1.3.1.10
   H(+) + NADPH + Enoylglutaryl-[acp] methyl ester <-> NADP(+) + Glutaryl-[acp] methyl ester  (intracellular)
   Genes: CHAB381_0780

8. 3-hydroxyglutaryl-[acp]-methyl-ester:NADP+ oxidoreductase, EC 1.1.1.100
   H(+) + NADPH + 3-Ketoglutaryl-[acp] methyl ester <-> NADP(+) + 3-Hydroxyglutaryl-[acp] methyl ester  (intracellular)
   Genes: CHAB381_0231

9. 3-hydroxyglutaryl-[acp]-methyl-ester hydro-lyase, EC 4.2.1.59
   H2O + Enoylglutaryl-[acp] methyl ester <-> 3-Hydroxyglutaryl-[acp] methyl ester  (intracellular)
   Genes: CHAB381_1355

10. 3-hydroxypimeloyl-[acp]-methyl-ester:NADP+ oxidoreductase, EC 1.1.1.100
   H(+) + NADPH + 3-Ketopimeloyl-[acp] methyl ester <-> NADP(+) + 3-Hydroxypimeloyl-[acp] methyl ester  (intracellular)
   Genes: CHAB381_0231

11. 3-hydroxypimeloyl-[acp]-methyl-ester hydro-lyase, EC 4.2.1.59
   H2O + Enoylpimeloyl-[acp] methyl ester <-> 3-Hydroxypimeloyl-[acp] methyl ester  (intracellular)
   Genes: CHAB381_1355

12. pimelyl-[acyl-carrier protein]-methyl-ester:NADP+ oxidoreductase, EC 1.3.1.10
   H(+) + NADPH + Enoylpimeloyl-[acp] methyl ester <-> Pimelyl-[acyl-carrier protein] methyl ester + NADP(+)  (intracellular)
   Genes: CHAB381_0780

13. malonyl-[acyl-carrier protein]-methyl-ester:malonyl-[acyl-carrier protein] C-acyltransferase, EC 2.3.1.179, 2.3.1.41
   CO(2) + holo-[acyl-carrier protein] + 3-Ketoglutaryl-[acp] methyl ester <-> carboxyacetyl-[acyl-carrier protein] + Malonyl-[acp] methyl ester  (intracellular)
   Genes: CHAB381_0229

14. R04869, EC 3.4.-.-
   2 H2O + Holo-[carboxylase] <-> Biocytin + 2 a peptide  (intracellular)
   Genes: CHAB381_0582 or CHAB381_1028

Subsystem: Biotin metabolism